A KEGG organism pathway
Organism: Oenococcus oeni (Prokaryotes > Bacteria > Bacilli > Oenococcus)
Projected from a reference pathway through KEGG orthologs, so not all of it need apply to this organism.

Reaction sequence 1 (genes listed for only part of it)
1) IMP => Xanthosine 5'-phosphate. IMP + NAD+ + H2O <=> Xanthosine 5'-phosphate + NADH + H+ (R01130, EC 1.1.1.205). Catalysed by IMP dehydrogenase: OEOE_1127.
2) Xanthosine 5'-phosphate => GMP. ATP + Xanthosine 5'-phosphate + Ammonia <=> AMP + Diphosphate + GMP (R01230, EC 6.3.5.2). Catalysed by GMP synthase (glutamine-hydrolysing): OEOE_1123. Alternatively: ATP + Xanthosine 5'-phosphate + L-Glutamine + H2O <=> AMP + Diphosphate + GMP + L-Glutamate (R01231, EC 6.3.5.2). Catalysed by GMP synthase (glutamine-hydrolysing): OEOE_1123.
3) GMP <=> GDP. ATP + GMP <=> ADP + GDP (R00332, EC 2.7.4.8). Catalysed by guanylate kinase: OEOE_1231, OEOE_1432.
4) GDP <=> GTP. Reaction R00330. No gene is listed for this step.

Reaction sequence 2 (genes listed for only part of it)
1) ADP => dADP. dADP + Thioredoxin disulfide + H2O <=> Thioredoxin + ADP (R02017, EC 1.17.4.1). Catalysed by ribonucleoside-diphosphate reductase alpha chain: OEOE_0140; ribonucleoside-diphosphate reductase beta chain: OEOE_0141.
2) dADP <=> dATP. Reaction R01137. No gene is listed for this step.
3) New starting compound: GDP => dGDP. dGDP + Thioredoxin disulfide + H2O <=> GDP + Thioredoxin (R02019, EC 1.17.4.1). Catalysed by ribonucleoside-diphosphate reductase alpha chain: OEOE_0140; ribonucleoside-diphosphate reductase beta chain: OEOE_0141.
4) dGDP <=> dGTP. Reaction R01857. No gene is listed for this step.
5) New starting compound: CDP => dCDP. dCDP + Thioredoxin disulfide + H2O <=> Thioredoxin + CDP (R02024, EC 1.17.4.1). Catalysed by ribonucleoside-diphosphate reductase alpha chain: OEOE_0140; ribonucleoside-diphosphate reductase beta chain: OEOE_0141.
6) dCDP <=> dCTP. Reaction R02326. No gene is listed for this step.
7) New starting compound: UDP <=> dUDP. dUDP + Thioredoxin disulfide + H2O <=> Thioredoxin + UDP (R02018, EC 1.17.4.1). Catalysed by ribonucleoside-diphosphate reductase alpha chain: OEOE_0140; ribonucleoside-diphosphate reductase beta chain: OEOE_0141.
8) dUDP <=> dUTP. Reaction R02331. No gene is listed for this step.

Reaction sequence 3 (genes listed for only part of it)
1) UDP <=> dUDP. Reaction R02018 (OEOE_0140, OEOE_0141), as in step 7 of reaction sequence 2.
2) dUDP <=> dUTP. Reaction R02331. No gene is listed for this step.
3) dUTP => dUMP. dUTP + H2O <=> dUMP + Diphosphate (R02100, EC 3.6.1.23). Catalysed by dUTP diphosphatase: OEOE_0316.
4) dUMP => dTMP. dUMP + 5,10-Methylenetetrahydrofolate <=> Dihydrofolate + dTMP (R02101, EC 2.1.1.45). Catalysed by thymidylate synthase: OEOE_0782.
5) dTMP => dTDP. ATP + dTMP <=> ADP + dTDP (R02094, EC 2.7.4.9). Catalysed by dTMP kinase: OEOE_1407.
6) dTDP <=> dTTP. Reaction R02093. No gene is listed for this step.

Reaction sequence 4 (genes listed for only part of it)
1) IMP => N6-(1,2-Dicarboxyethyl)-AMP. GTP + IMP + L-Aspartate <=> GDP + Orthophosphate + N6-(1,2-Dicarboxyethyl)-AMP (R01135, EC 6.3.4.4). Catalysed by adenylosuccinate synthase: OEOE_1126.
2) N6-(1,2-Dicarboxyethyl)-AMP => AMP. N6-(1,2-Dicarboxyethyl)-AMP <=> Fumarate + AMP (R01083, EC 4.3.2.2). Catalysed by adenylosuccinate lyase: OEOE_1125.
3) AMP <=> ADP. ATP + AMP <=> 2 ADP (R00127, EC 2.7.4.3). Catalysed by adenylate kinase: OEOE_0615.
4) ADP <=> ATP. Reaction R00331. No gene is listed for this step.

Reaction sequence 5 (genes listed for only part of it)
1) UMP <=> UDP. ATP + UMP <=> ADP + UDP (R00158, EC 2.7.4.22). Catalysed by uridylate kinase: OEOE_0977.
2) UDP <=> UTP. Reaction R00156. No gene is listed for this step.
3) UTP => CTP. ATP + UTP + Ammonia <=> ADP + Orthophosphate + CTP (R00571, EC 6.3.4.2). Catalysed by CTP synthase: OEOE_1786. Alternatively: ATP + UTP + L-Glutamine + H2O <=> ADP + Orthophosphate + CTP + L-Glutamate (R00573, EC 6.3.4.2). Catalysed by CTP synthase: OEOE_1786.
4) CTP <=> CDP. Reaction R00570. No gene is listed for this step.

Reaction sequence 6 (genes listed for only part of it)
1) GMP => Guanosine. GMP + H2O <=> Guanosine + Orthophosphate (R01227, EC 3.1.3.5). Catalysed by 5'-nucleotidase: OEOE_0933.
2) Guanosine <=> Guanine. Reaction R02147. No gene is listed for this step.
3) Guanine => Xanthine. Guanine + H2O <=> Xanthine + Ammonia (R01676, EC 3.5.4.3). Catalysed by guanine deaminase: OEOE_1303.
4) Xanthine => Urate. Reaction R02103 or R02107. No gene is listed for this step.

Further reactions
IMP => Inosine. IMP + H2O <=> Inosine + Orthophosphate (R01126, EC 3.1.3.5). Catalysed by 5'-nucleotidase: OEOE_0933.
AMP => Adenosine. AMP + H2O <=> Adenosine + Orthophosphate (R00183, EC 3.1.3.5). Catalysed by 5'-nucleotidase: OEOE_0933.
Adenine <=> AMP. AMP + Diphosphate <=> Adenine + 5-Phospho-alpha-D-ribose 1-diphosphate (R00190, EC 2.4.2.7). Catalysed by adenine phosphoribosyltransferase: OEOE_1069.
Adenine => Hypoxanthine. Adenine + H2O <=> Hypoxanthine + Ammonia (R01244, EC 3.5.4.2). Catalysed by adenine deaminase: OEOE_0158, OEOE_1462.
Hypoxanthine => IMP. IMP + Diphosphate <=> Hypoxanthine + 5-Phospho-alpha-D-ribose 1-diphosphate (R01132, EC 2.4.2.8). Catalysed by hypoxanthine phosphoribosyltransferase: OEOE_0187, OEOE_1124.
GMP => IMP. IMP + Ammonia + NADP+ <=> GMP + NADPH + H+ (R01134, EC 1.7.1.7). Catalysed by GMP reductase: OEOE_0535.
dGMP => Deoxyguanosine. dGMP + H2O <=> Deoxyguanosine + Orthophosphate (R01968, EC 3.1.3.5). Catalysed by 5'-nucleotidase: OEOE_0933.
Guanine => GMP. GMP + Diphosphate <=> Guanine + 5-Phospho-alpha-D-ribose 1-diphosphate (R01229, EC 2.4.2.22, 2.4.2.8). Catalysed by hypoxanthine phosphoribosyltransferase: OEOE_0187, OEOE_1124; xanthine phosphoribosyltransferase: OEOE_0537.
dGMP <=> dGDP. ATP + dGMP <=> ADP + dGDP (R02090, EC 2.7.4.8). Catalysed by guanylate kinase: OEOE_1231, OEOE_1432.
Uracil => UMP. UMP + Diphosphate <=> Uracil + 5-Phospho-alpha-D-ribose 1-diphosphate (R00966, EC 2.4.2.9). Catalysed by uracil phosphoribosyltransferase: OEOE_1579.
UMP => Uridine. UMP + H2O <=> Uridine + Orthophosphate (R00963, EC 3.1.3.5). Catalysed by 5'-nucleotidase: OEOE_0933.
Uridine => UMP. ATP + Uridine <=> ADP + UMP (R00964, EC 2.7.1.48). Catalysed by uridine kinase: OEOE_1033.
Uridine => UMP. GTP + Uridine <=> GDP + UMP (R00968, EC 2.7.1.48). Catalysed by uridine kinase: OEOE_1033.
CMP => Cytidine. CMP + H2O <=> Cytidine + Orthophosphate (R00511, EC 3.1.3.5). Catalysed by 5'-nucleotidase: OEOE_0933.
Cytidine => CMP. ATP + Cytidine <=> ADP + CMP (R00513, EC 2.7.1.48). Catalysed by uridine kinase: OEOE_1033.
CMP <=> CDP. ATP + CMP <=> ADP + CDP (R00512, EC 2.7.4.25). Catalysed by CMP/dCMP kinase: OEOE_1008.
Cytidine => CMP. GTP + Cytidine <=> GDP + CMP (R00517, EC 2.7.1.48). Catalysed by uridine kinase: OEOE_1033.
Cytidine => Uridine. Cytidine + H2O <=> Uridine + Ammonia (R01878, EC 3.5.4.5). Catalysed by cytidine deaminase: OEOE_1731.
dUMP => dUDP. ATP + dUMP <=> ADP + dUDP (R02098, EC 2.7.4.9). Catalysed by dTMP kinase: OEOE_1407.
dUMP => Deoxyuridine. dUMP + H2O <=> Deoxyuridine + Orthophosphate (R02102, EC 3.1.3.5). Catalysed by 5'-nucleotidase: OEOE_0933.
Deoxyuridine => dUMP. ATP + Deoxyuridine <=> ADP + dUMP (R02099, EC 2.7.1.21). Catalysed by thymidine kinase: OEOE_1598.
dCMP => Deoxycytidine. dCMP + H2O <=> Deoxycytidine + Orthophosphate (R01664, EC 3.1.3.5). Catalysed by 5'-nucleotidase: OEOE_0933.
dCMP <=> dCDP. ATP + dCMP <=> ADP + dCDP (R01665, EC 2.7.4.25). Catalysed by CMP/dCMP kinase: OEOE_1008.
Deoxycytidine => Deoxyuridine. Deoxycytidine + H2O <=> Deoxyuridine + Ammonia (R02485, EC 3.5.4.5). Catalysed by cytidine deaminase: OEOE_1731.
dTMP => Thymidine. dTMP + H2O <=> Thymidine + Orthophosphate (R01569, EC 3.1.3.5). Catalysed by 5'-nucleotidase: OEOE_0933.
Thymidine => dTMP. ATP + Thymidine <=> ADP + dTMP (R01567, EC 2.7.1.21). Catalysed by thymidine kinase: OEOE_1598.
Xanthine => Xanthosine 5'-phosphate. Xanthosine 5'-phosphate + Diphosphate <=> Xanthine + 5-Phospho-alpha-D-ribose 1-diphosphate (R02142, EC 2.4.2.22, 2.4.2.8). Catalysed by hypoxanthine phosphoribosyltransferase: OEOE_0187, OEOE_1124; xanthine phosphoribosyltransferase: OEOE_0537.
Xanthosine 5'-phosphate => Xanthosine. Xanthosine 5'-phosphate + H2O <=> Xanthosine + Orthophosphate (R02719, EC 3.1.3.5). Catalysed by 5'-nucleotidase: OEOE_0933.
ATP => dATP. ATP + Formate <=> dATP + CO2 + H2O (R11634, EC 1.1.98.6). Catalysed by ribonucleoside-triphosphate reductase (formate): OEOE_1116.
GTP => dGTP. GTP + Formate <=> dGTP + CO2 + H2O (R11633, EC 1.1.98.6). Catalysed by ribonucleoside-triphosphate reductase (formate): OEOE_1116.
UTP => dUTP. UTP + Formate <=> dUTP + CO2 + H2O (R11635, EC 1.1.98.6). Catalysed by ribonucleoside-triphosphate reductase (formate): OEOE_1116.
CTP => dCTP. CTP + Formate <=> dCTP + CO2 + H2O (R11636, EC 1.1.98.6). Catalysed by ribonucleoside-triphosphate reductase (formate): OEOE_1116.
XTP => Xanthosine 5'-phosphate. XTP + H2O <=> Xanthosine 5'-phosphate + Diphosphate (R02720, EC 3.6.1.66). Catalysed by XTP/dITP diphosphohydrolase: OEOE_0320.
dITP => 2'-Deoxyinosine 5'-phosphate. dITP + H2O <=> 2'-Deoxyinosine 5'-phosphate + Diphosphate (R03531, EC 3.6.1.66). Catalysed by XTP/dITP diphosphohydrolase: OEOE_0320.
2'-Deoxyinosine 5'-phosphate => Deoxyinosine. 2'-Deoxyinosine 5'-phosphate + H2O <=> Deoxyinosine + Orthophosphate (R12958, EC 3.1.3.5). Catalysed by 5'-nucleotidase: OEOE_0933.
dAMP <=> dADP. ATP + dAMP <=> ADP + dADP (R01547, EC 2.7.4.3). Catalysed by adenylate kinase: OEOE_0615.
dAMP => Deoxyadenosine. dAMP + H2O <=> Deoxyadenosine + Orthophosphate (R02088, EC 3.1.3.5). Catalysed by 5'-nucleotidase: OEOE_0933.

This pathway is Nucleotide metabolism - Oenococcus oeni.
KEGG pathway ooe01232
Class: Pathway map
